One subsystem of Path2Models BMID000000140404, a genome-scale metabolic model of Rattus norvegicus: 6 reactions and 5 genes.
The model assigns no subsystems; reactions are grouped by the KEGG pathway of their KEGG reaction, so a group may be only a fragment of its pathway. Arrows are two-way because the pipeline did not curate directions.

reaction | equation | compartment | EC | gene rule | PMID
L-Glutamate:ammonia ligase (ADP-forming) | H(+) + L-glutamine zwitterion + ADP + phosphate <=> NH4(+) + ATP + L-glutamate | intracellular | 6.3.1.2 | Glul or Gls2 or Gls | -
L-glutamate:NAD+ oxidoreductase (deaminating) | H2O + NAD(+) + L-glutamate <=> H(+) + NADH(2-) + NH4(+) + 2-oxoglutarate | intracellular | 1.4.1.2, 1.4.1.3, 1.4.1.4 | Glud1 | -
L-Glutamate:NADP+ oxidoreductase (deaminating) | H2O + NADP(+) + L-glutamate <=> H(+) + NH4(+) + 2-oxoglutarate + NADPH | intracellular | 1.4.1.13, 1.4.1.2, 1.4.1.3, 1.4.1.4 | Glud1 | -
L-glutamate:NAD+ oxidoreductase (transaminating) | H(+) + NADH(2-) + 2-oxoglutarate + L-glutamine zwitterion <=> NAD(+) + 2 L-glutamate | intracellular | 1.4.1.14 | Glud1 | -
L-Glutamate:NADP+ oxidoreductase (transaminating) | H(+) + 2-oxoglutarate + L-glutamine zwitterion + NADPH <=> NADP(+) + 2 L-glutamate | intracellular | 1.4.1.13 | Glud1 | -
Carbon-dioxide:ammonia ligase (ADP-forming,carbamate-phosphorylating) | 3 H(+) + carbamoyl phosphate(2-) + 2 ADP + phosphate <=> CO(2) + NH4(+) + H2O + 2 ATP | intracellular | 6.3.4.16 | Cps1 | -

Subsystem: Nitrogen metabolism